Cysteine and methionine metabolism in Ligilactobacillus ceti DSM 22408
Subsystem of Lactobacillus ceti DSM 22408 (Tjmoutinho/Lactobacillus), a genome-scale metabolic model of Ligilactobacillus ceti DSM 22408. It holds 6 reactions and 5 genes.
The model file names no subsystems; reactions are grouped by the subsystem or pathway that their identifiers have in BiGG, VMH, KEGG or MetaCyc, so a group may be only a fragment of its pathway.

reaction | equation | compartment | EC | gene rule | PMID
Methylthioadenosine methylthioribohydrolase | H2O + 5-Methylthioadenosine <=> Adenine + 5-Methylthio-D-ribose | cytosol | 3.2.2.16, 3.2.2.9 | 1122146_._4_._peg_._954 and 1122146_._4_._peg_._954 | -
S-Adenosyl-L-homocysteine homocysteinylribohydrolase | H2O + S-Adenosyl-homocysteine <=> Adenine + S-Ribosylhomocysteine | cytosol | 3.2.2.9 | 1122146_._4_._peg_._954 and 1122146_._4_._peg_._954 | -
O3-acetyl-L-serine:hydrogen-sulfide 2-amino-2-carboxyethyltransferase | H2S + O-Acetyl-L-serine => Acetate + L-Cysteine | cytosol | 2.5.1.47, 2.5.1.65 | 1122146_._4_._peg_._785 | -
ATP:L-methionine S-adenosyltransferase | H2O + ATP + L-Methionine => Phosphate + PPi + S-Adenosyl-L-methionine + H+ | cytosol | 2.5.1.6 | 1122146_._4_._peg_._463 | -
3-Mercaptolactate:NAD+ oxidoreductase | NAD + 3-Mercaptolactate <=> NADH + H+ + Mercaptopyruvate | cytosol | 1.1.1.27 | 1122146_._4_._peg_._166 | -
Succinyl-CoA:L-homoserine O-succinyltransferase | Succinyl-CoA + L-Homoserine => CoA + O-Succinyl-L-homoserine | cytosol | 2.3.1.46 | 1122146_._4_._peg_._784 | -

Genes: 1122146_._4_._peg_._954, 1122146_._4_._peg_._785, 1122146_._4_._peg_._463, 1122146_._4_._peg_._166, 1122146_._4_._peg_._784